Gut microbiome atlas model msp_0364: genome-scale metabolic model of Intestinimonas butyriciproducens (metagenomic species pangenome msp_0364)
An automatically built model of a metagenomic species pangenome from the Human Gut Microbiome Atlas. It has no gene rules.

The model has 1784 reactions, 1745 metabolites and 0 genes. Metabolites by compartment: cytosol 1592, boundary 149, extracellular 3, extracellularC 1.
The model file names no subsystems; reactions are grouped by the subsystem or pathway that their identifiers have in BiGG, VMH, KEGG or MetaCyc, so a group may be only a fragment of its pathway.

Subsystems (reactions, genes):
- Reactions with no subsystem: 512, 0
- Transport: 164, 0
- Exchange and demand reactions: 140, 0
- Purine metabolism: 67, 0
- Pyrimidine metabolism: 50, 0
- Porphyrin and chlorophyll metabolism: 44, 0
- Fatty acid biosynthesis: 41, 0
- Arginine and proline metabolism: 26, 0
- Cysteine and methionine metabolism: 23, 0
- Amino sugar and nucleotide sugar metabolism: 20, 0
- Nicotinate and nicotinamide metabolism: 20, 0
- Glycine, serine and threonine metabolism: 20, 0
- Aminoacyl-tRNA biosynthesis: 18, 0
- Phenylalanine, tyrosine and tryptophan biosynthesis: 17, 0
- Terpenoid backbone biosynthesis: 17, 0
- Glycolysis / Gluconeogenesis: 16, 0
- One carbon pool by folate: 16, 0
- Alanine, aspartate and glutamate metabolism: 15, 0
- Pentose phosphate pathway: 15, 0
- Pentose and glucuronate interconversions: 14, 0
- Glycerolipid metabolism: 14, 0
- Tyrosine metabolism: 14, 0
- Drug metabolism - other enzymes: 14, 0
- Glyoxylate and dicarboxylate metabolism: 13, 0
- Starch and sucrose metabolism: 13, 0
- Propanoate metabolism: 13, 0
- Lysine biosynthesis: 13, 0
- Valine, leucine and isoleucine degradation: 13, 0
- Histidine metabolism: 13, 0
- Pantothenate and CoA biosynthesis: 12, 0
- Phenylalanine metabolism: 12, 0
- Fatty Acid Degradation: 12, 0
- Galactose metabolism: 12, 0
- Tryptophan metabolism: 12, 0
- Valine, leucine and isoleucine biosynthesis: 12, 0
- Butanoate metabolism: 12, 0
- Fatty acid elongation: 12, 0
- Primary bile acid biosynthesis: 12, 0
- Pyruvate metabolism: 11, 0
- Steroid hormone biosynthesis: 11, 0
- Cyanoamino acid metabolism: 10, 0
- Peptidoglycan biosynthesis: 10, 0
- Citrate cycle (TCA cycle): 9, 0
- Lysine degradation: 9, 0
- Thiamine metabolism: 9, 0
- Glycerophospholipid metabolism: 9, 0
- alpha-Linolenic acid metabolism: 9, 0
- Benzoate degradation: 8, 0
- Ubiquinone and other terpenoid-quinone biosynthesis: 8, 0
- Fructose and mannose metabolism: 8, 0
- Riboflavin metabolism: 7, 0
- Streptomycin biosynthesis: 7, 0
- Vitamin B6 metabolism: 6, 0
- Glutathione metabolism: 6, 0
- Folate biosynthesis: 6, 0
- Chloroalkane and chloroalkene degradation: 6, 0
- Nitrogen metabolism: 5, 0
- Methane metabolism: 5, 0
- Aminobenzoate degradation: 5, 0
- Retinol metabolism: 5, 0
- Selenocompound metabolism: 5, 0
- Taurine and hypotaurine metabolism: 4, 0
- Sphingolipid metabolism: 4, 0
- Limonene and pinene degradation: 4, 0
- Geraniol degradation: 4, 0
- D-Glutamine and D-glutamate metabolism: 3, 0
- D-Alanine metabolism: 3, 0
- Synthesis and degradation of ketone bodies: 3, 0
- Sulfur metabolism: 3, 0
- beta-Alanine metabolism: 3, 0
- Biotin metabolism: 3, 0
- Ascorbate and aldarate metabolism: 3, 0
- Lipopolysaccharide biosynthesis: 3, 0
- D-Arginine and D-ornithine metabolism: 3, 0
- Styrene degradation: 3, 0
- Ether lipid metabolism: 3, 0
- Lipoic acid metabolism: 3, 0
- Nitrotoluene degradation: 3, 0
- Drug metabolism - cytochrome P450: 3, 0
- Carbon fixation in photosynthetic organisms: 2, 0
- Inositol phosphate metabolism: 2, 0
- 4-hydroxyphenylacetate degradation: 2, 0
- L-idonate degradation: 2, 0
- C5-Branched dibasic acid metabolism: 2, 0
- Penicillin and cephalosporin biosynthesis: 2, 0
- Caprolactam degradation: 2, 0
- Phosphonate and phosphinate metabolism: 2, 0
- Phenylpropanoid biosynthesis: 2, 0
- Butirosin and neomycin biosynthesis: 2, 0
- Naphthalene degradation: 2, 0
- adenosylcobalamin biosynthesis II (aerobic): 2, 0
- superpathway of fatty acid biosynthesis II (plant): 2, 0
- (aminomethyl)phosphonate degradation: 1, 0
- pyruvate fermentation to acetate and lactate I: 1, 0
- superoxide radicals degradation: 1, 0
- S-methyl-5-thio-alpha-D-ribose 1-phosphate degradation II: 1, 0
- pentose phosphate pathway (oxidative branch) I: 1, 0
- glycerol degradation V: 1, 0
- superpathway of (Kdo)2-lipid A biosynthesis: 1, 0
- succinoglycan biosynthesis: 1, 0
- sedoheptulose bisphosphate bypass: 1, 0
- L-lysine biosynthesis I: 1, 0
- L-carnitine degradation II: 1, 0
- methylglyoxal degradation VI: 1, 0
- superpathway of seleno-compound metabolism: 1, 0
- arachidonate metabolites biosynthesis: 1, 0
- lactose degradation II: 1, 0
- Chlorocyclohexane and chlorobenzene degradation: 1, 0
- Ethylbenzene degradation: 1, 0
- poly(ribitol phosphate) wall teichoic acid biosynthesis I (B. subtilis): 1, 0
- acetyl-CoA fermentation to butanoate II: 1, 0
- unsaturated, even numbered fatty acid beta-oxidation: 1, 0
- Toluene degradation: 1, 0
- Isoflavonoid biosynthesis: 1, 0
- Biosynthesis of ansamycins: 1, 0
- Bisphenol degradation: 1, 0
- oxalate degradation II: 1, 0
- long-chain fatty acid activation: 1, 0
- S-adenosyl-L-methionine cycle I: 1, 0
- Glycosphingolipid biosynthesis - ganglio series: 1, 0
- UREA CYCLE: 1, 0
- vancomycin resistance I: 1, 0
- Biosynthesis of unsaturated fatty acids: 1, 0
- Tropane, piperidine and pyridine alkaloid biosynthesis: 1, 0
- enterobacterial common antigen biosynthesis: 1, 0
- superpathway of cytosolic glycolysis (plants), pyruvate dehydrogenase and TCA cycle: 1, 0
- superpathway of branched chain amino acid biosynthesis: 1, 0
- spermine and spermidine degradation I: 1, 0
- superpathway of phospholipid biosynthesis I (bacteria): 1, 0
- fructoselysine and psicoselysine degradation: 1, 0
- Arachidonic acid metabolism: 1, 0
- sulfide oxidation III (persulfide dioxygenase): 1, 0
- ketogluconate metabolism: 1, 0
- ATP biosynthesis: 1, 0
- L-leucine degradation I: 1, 0

Biomass reaction Biomass_Bacteria: 54.613 H2O + 59.98 ATP + 0.001787 NAD + 4.5e-05 NADH + 0.000335 NADPH + 0.000112 NADP + 0.000168 CoA + 0.01128 NH3 + 0.000223 FAD + 0.000223 Pyridoxal phosphate + 0.000223 S-Adenosyl-L-methionine + 0.000279 Acetyl-CoA + 0.2557 L-Glutamate + 0.000223 Heme + 0.003008 Mn2+ + 0.5953 Glycine + 0.003008 Zn2+ + 0.4991 L-Alanine + 0.2091 GTP + 0.3334 L-Lysine + 0.2342 L-Aspartate + 0.000223 GSH + 0.00376 Sulfate + 0.2874 L-Arginine + 0.1298 CTP + 0.2557 L-Glutamine + 0.2097 L-Serine + 0.000223 TPP + 0.003008 Cu2+ + 0.1493 L-Methionine + 0.1401 UTP + 0.004512 Ca2+ + 0.05523 L-Tryptophan + 0.18 L-Phenylalanine + 0.134 L-Tyrosine + 3.1e-05 Malonyl-CoA + 9.8e-05 Succinyl-CoA + 0.08899 L-Cysteine + 0.000223 Tetrahydrofolate + 0.004512 Cl- + 0.4378 L-Leucine + 0.02481 dATP + 0.03327 Putrescine + 0.0921 L-Histidine + 0.000223 5-10-Methylenetetrahydrofolate + 0.2148 L-Proline + 0.2342 L-Asparagine + 0.003008 Co2+ + 0.4119 L-Valine + 0.2465 L-Threonine + 0.000223 10-Formyltetrahydrofolate + 0.000223 Chorismate + 0.000223 Riboflavin + 0.02561 dGTP + 0.007519 Mg + 0.006744 Spermidine + 0.2823 L-Isoleucine + 0.000223 5-Methyltetrahydrofolate + 0.02561 dCTP + 0.02481 TTP + 0.000223 Siroheme + 5.5e-05 Bactoprenyl diphosphate + 0.006767 Fe2+ + 0.006767 fe3 + 0.001345 two linked disacharide tripeptide murein units (uncrosslinked, middle of chain) + 0.000605 two disacharide linked murein units, tripeptide crosslinked tetrapeptide (A2pm->D-ala) (middle of chain) + 0.005381 two linked disacharide tetrapeptide murein units (uncrosslinked, middle of chain) + 0.005448 two disacharide linked murein units, tetrapeptide corsslinked tetrapeptide (A2pm->D-ala) (middle of chain) + 0.000673 three disacharide linked murein units (tetrapeptide crosslinked tetrapeptide (A2pm->D-ala) & tetrapeptide corsslinked tetrapeptide (A2pm->D-ala)) (middle of chain) => 59.81 ADP + 58.8062 Phosphate + 0.7498 PPi + 59.81 H+ + Biomass